One subsystem of output (mishakula-group/BioEMMA_article), a genome-scale metabolic model of an organism or community that the file does not name: 14 reactions and 10 genes.

reaction | equation | compartment | EC | gene rule | PMID
3-(3,5-Diiodo-4-hydroxyphenyl)lactate:NAD+ oxidoreductase | NAD + 3-(3,5-Diiodo-4-hydroxyphenyl)lactate <=> H+ + NADH + 3,5-Diiodo-4-hydroxyphenylpyruvate | cytosol | 1.1.1.37 | BJKHBEAE_03442 | -
(S)-malate:NAD+ oxidoreductase | NAD + L-Malate <=> H+ + NADH + Oxaloacetate | cytosol | 1.1.1.37 | BJKHBEAE_03442 | -
acetyl-CoA:oxaloacetate C-acetyltransferase (thioester-hydrolysing) | H2O + Acetyl-CoA + Oxaloacetate => H+ + CoA + Citrate | cytosol | 2.3.3.3, 2.3.3.16, 2.3.3.1 | BJKHBEAE_03347 or BJKHBEAE_03647 | -
citrate hydroxymutase | Citrate <=> Isocitrate | cytosol | 4.2.1.3 | BJKHBEAE_00632 or BJKHBEAE_01609 or BJKHBEAE_02924 or BJKHBEAE_03348 | -
isocitrate glyoxylate-lyase (succinate-forming) | Isocitrate <=> Glyoxalate + Succinate | cytosol | 4.1.3.1 | BJKHBEAE_01697 | -
isocitrate glyoxylate-lyase (succinate-forming) | D-threo-Isocitric acid <=> Glyoxalate + Succinate | cytosol | 4.1.3.1 | BJKHBEAE_01697 | -
isocitrate glyoxylate-lyase (succinate-forming) | D-erythro-Isocitric acid <=> Glyoxalate + Succinate | cytosol | 4.1.3.1 | BJKHBEAE_01697 | -
acetyl-CoA:glyoxylate C-acetyltransferase (thioester-hydrolysing, carboxymethyl-forming) | H2O + Glyoxalate + Acetyl-CoA => H+ + CoA + L-Malate | cytosol | 2.3.3.9 | BJKHBEAE_01696 or BJKHBEAE_02433 | -
isocitrate hydro-lyase (cis-aconitate-forming) | Isocitrate <=> H2O + cis-Aconitate | cytosol | 4.2.1.3 | BJKHBEAE_00632 or BJKHBEAE_01609 or BJKHBEAE_02924 or BJKHBEAE_03348 | -
citrate hydro-lyase (cis-aconitate-forming) | Citrate <=> H2O + cis-Aconitate | cytosol | 4.2.1.3 | BJKHBEAE_00632 or BJKHBEAE_01609 or BJKHBEAE_02924 or BJKHBEAE_03348 | -
isocitrate hydro-lyase (cis-aconitate-forming) | D-threo-Isocitric acid <=> H2O + cis-Aconitate | cytosol | 4.2.1.3 | BJKHBEAE_00632 or BJKHBEAE_01609 or BJKHBEAE_02924 or BJKHBEAE_03348 | -
isocitrate hydro-lyase (cis-aconitate-forming) | D-erythro-Isocitric acid <=> H2O + cis-Aconitate | cytosol | 4.2.1.3 | BJKHBEAE_00632 or BJKHBEAE_01609 or BJKHBEAE_02924 or BJKHBEAE_03348 | -
citrate hydroxymutase | Citrate <=> D-threo-Isocitric acid | cytosol | 4.2.1.3 | BJKHBEAE_00632 or BJKHBEAE_01609 or BJKHBEAE_02924 or BJKHBEAE_03348 | -
citrate hydroxymutase | Citrate <=> D-erythro-Isocitric acid | cytosol | 4.2.1.3 | BJKHBEAE_00632 or BJKHBEAE_01609 or BJKHBEAE_02924 or BJKHBEAE_03348 | -

Subsystem: glyoxylate cycle